Streptomycin biosynthesis in Mycobacterium sp. (strain KMS)
Subsystem of Path2Models BMID000000141926, a genome-scale metabolic model of Mycobacterium sp. (strain KMS). It holds 8 reactions and 20 genes.
The model assigns no subsystems; reactions are grouped by the KEGG pathway of their KEGG reaction, so a group may be only a fragment of its pathway. Arrows are two-way because the pipeline did not curate directions.

1. ATP:D-glucose 6-phosphotransferase, EC 2.7.1.1, 2.7.1.2
   H(+) + beta-D-glucose 6-phosphate(2-) + ADP <=> ATP + D-glucopyranose  (intracellular)
   Genes: Mkms_0983

2. 1D-myo-inositol-3-phosphate lyase (isomerizing), EC 5.5.1.4
   beta-D-glucose 6-phosphate(2-) <=> 1D-myo-inositol 3-phosphate(2-)  (intracellular)
   Genes: Mkms_5465 or MetaCyc_GH4X_5522_MONOMER

3. 1D-myo-Inositol 3-phosphate phosphohydrolase, EC 3.1.3.25
   H2O + 1D-myo-inositol 3-phosphate(2-) <=> myo-inositol + phosphate  (intracellular)
   Genes: Mkms_2233 or Mkms_2469 or Mkms_3117 or MetaCyc_GH4X_3140_MONOMER or MetaCyc_GH4X_3239_MONOMER or MetaCyc_GH4X_4030_MONOMER or MetaCyc_GH4X_2246_MONOMER or MetaCyc_GH4X_2486_MONOMER

4. dTDP-6-deoxy-L-talose:NADP+ 4-oxidoreductase, EC 1.1.1.133, 1.1.1.134
   H(+) + dTDP-4-dehydro-6-deoxy-L-mannose(2-) + NADPH <=> NADP(+) + dTDP-6-deoxy-beta-L-mannose  (intracellular)
   Genes: Mkms_1336 or MetaCyc_GH4X_1344_MONOMER

5. dTDP-4-dehydro-6-deoxy-D-glucose 3,5-epimerase, EC 5.1.3.13
   dTDP-4-dehydro-6-deoxy-L-mannose(2-) <=> dTDP-4-dehydro-6-deoxy-alpha-D-glucose  (intracellular)
   Genes: Mkms_1081 or MetaCyc_GH4X_1089_MONOMER

6. dTDPglucose 4,6-hydro-lyase, EC 4.2.1.46
   H2O + dTDP-4-dehydro-6-deoxy-alpha-D-glucose <=> dTDP-alpha-D-glucose  (intracellular)
   Genes: Mkms_1082 or MetaCyc_GH4X_1090_MONOMER

7. dTTP:alpha-D-glucose-1-phosphate thymidylyltransferase, EC 2.7.7.24, 2.7.7.33
   H(+) + diphosphate(3-) + dTDP-alpha-D-glucose <=> H(+) + dTTP(3-) + alpha-D-glucose 1-phosphate(2-)  (intracellular)
   Genes: Mkms_0446 or MetaCyc_GH4X_450_MONOMER

8. alpha-D-Glucose 1-phosphate 1,6-phosphomutase, EC 5.4.2.2, 5.4.2.5
   beta-D-glucose 6-phosphate(2-) <=> alpha-D-glucose 1-phosphate(2-)  (intracellular)
   Genes: Mkms_1775